997879.7 (emmamglass/PATHGENN): Metabolism of xenobiotics by cytochrome P450
Organism: Bacteroides fragilis CL03T12C07
20 reactions and 2 genes.
The model file names no subsystems; reactions are grouped by the subsystem or pathway that their identifiers have in BiGG, VMH, KEGG or MetaCyc, so a group may be only a fragment of its pathway.
The model names genes by KEGG entries, such as bfr:BF1290. These are probably homologs, not this organism's own genes.

1. Trichloroethanol:NAD+ oxidoreductase (rxn32682_c), EC 1.1.1.1
   Chloral hydrate + NADH + H+ <=> Trichloroethanol + H2O + NAD  (cytosol)
   Genes: bfr:BF1290

2. glutathione-S-transferase (rxn16246_c), EC 2.5.1.18
   2,3-Epoxyaflatoxin B1 + GSH <=> Aflatoxin B1exo-8,9-epoxide-GSH  (cytosol)
   Genes: mrm:A7982_02346

3. 1,1-Dichloroethylene-Epoxide:Glutathione S-(Chloroepoxyethyl)Transferase [2-(S-Glutathionyl)Acetyl-Chloride-Forming] (rxn04895_c), EC 2.5.1.18
   2,2-Dichlorooxirane + GSH <=> 2-(S-Glutathionyl)acetyl chloride + H+ + Cl-  (cytosol)
   Genes: mrm:A7982_02346

4. Trichloroethene:Glutathione S-(1,2-Dichlorovinyl)Transferase (rxn04903_c), EC 2.5.1.18
   TCE + GSH <=> DCVG + H+ + Cl-  (cytosol)
   Genes: mrm:A7982_02346

5. 2-(S-Glutathionyl)Acetyl-Chloride:Glutathione 2-(S-Glutathionyl)Acetyltransferase (rxn07181_c), EC 2.5.1.18
   GSH + 2-(S-Glutathionyl)acetyl chloride <=> 2-(S-Glutathionyl)acetyl glutathione + H+ + Cl-  (cytosol)
   Genes: mrm:A7982_02346

6. Chloroacetyl-Chloride:Glutathione S-Chloroacetyltransferase (rxn04896_c), EC 2.5.1.18
   Chloroacetyl chloride + GSH <=> S-(2-Chloroacetyl)glutathione + H+ + Cl-  (cytosol)
   Genes: mrm:A7982_02346

7. 1-Nitro-5-Hydroxy-6-Glutathionyl-5,6-Dihydronaphthalene Glutathione-Lyase (Epoxide-Forming) (rxn04832_c), EC 2.5.1.18
   1-Nitronaphthalene-5,6-oxide + GSH <=> 1-Nitro-5-hydroxy-6-glutathionyl-5,6-dihydronaphthalene  (cytosol)
   Genes: mrm:A7982_02346

8. 1-Nitro-7-Hydroxy-8-Glutathionyl-7,8-Dihydronaphthalene Glutathione-Lyase (Epoxide-Forming) (rxn04830_c), EC 2.5.1.18
   1-Nitronaphthalene-7,8-oxide + GSH <=> 1-Nitro-7-hydroxy-8-glutathionyl-7,8-dihydronaphthalene  (cytosol)
   Genes: mrm:A7982_02346

9. 2,3-Dihydro-2-S-Glutathionyl-3-Hydroxy Bromobenzene Glutathione-Lyase (Epoxide-Forming) (rxn04873_c), EC 2.5.1.18
   Bromobenzene-2,3-oxide + GSH <=> 2,3-Dihydro-2-S-glutathionyl-3-hydroxy bromobenzene  (cytosol)
   Genes: mrm:A7982_02346

10. 7,8-dihydro-7-hydroxy-8-S-glutathionyl-benzo[a]pyrene hydrolase (rxn15652_c), EC 2.5.1.18
   Benzo[a]pyrene-cis-7,8-dihydrodiol + GSH <=> 7,8-Dihydro-7-hydroxy-8-S-glutathionyl-benzo[a]pyrene + H2O  (cytosol)
   Genes: mrm:A7982_02346

11. (1S)-Hydroxy-(2S)-Glutathionyl-1,2-Dihydronaphthalene Glutathione-Lyase (Epoxide-Forming) (rxn04811_c), EC 2.5.1.18
   (1S,2R)-Naphthalene epoxide + GSH <=> (1S)-Hydroxy-(2S)-glutathionyl-1,2-dihydronaphthalene  (cytosol)
   Genes: mrm:A7982_02346

12. S-(2,2-Dichloro-1-Hydroxy)Ethyl-Glutathione 2,2-Dichloroacetaldehyde-Lyase (Glutathione-Forming) (rxn04894_c), EC 2.5.1.18
   2,2-Dichloroacetaldehyde + GSH <=> S-(2,2-Dichloro-1-hydroxy)ethyl glutathione  (cytosol)
   Genes: mrm:A7982_02346

13. 4,5-Dihydro-4-Hydroxy-5-S-Glutathionyl-Benzo[A]Pyrene Glutathione-Lyase (Epoxide-Forming) (rxn04886_c), EC 2.5.1.18
   Benzo[a]pyrene-4,5-oxide + GSH <=> 4,5-Dihydro-4-hydroxy-5-S-glutathionyl-benzo[a]pyrene  (cytosol)
   Genes: mrm:A7982_02346

14. 2-Bromoacetaldehyde:Glutathione S-(Formylmethyl)Transferase (rxn31883_c), EC 2.5.1.18
   2-Bromoacetaldehyde + GSH <=> HBr + S-(Formylmethyl)glutathione + H+  (cytosol)
   Genes: mrm:A7982_02346

15. 1,2-Dibromoethane:Glutathione Ethylenetransferase (rxn32152_c), EC 2.5.1.18
   1,2-Dibromoethane + GSH <=> Glutathione episulfonium ion + H+ + 2 HBr  (cytosol)
   Genes: mrm:A7982_02346

16. (1R)-Glutathionyl-(2R)-Hydroxy-1,2-Dihydronaphthalene Glutathione-Lyase (Epoxide-Forming) (rxn04810_c), EC 2.5.1.18
   GSH + (1S,2R)-Naphthalene epoxide <=> (1R)-Glutathionyl-(2R)-hydroxy-1,2-dihydronaphthalene  (cytosol)
   Genes: mrm:A7982_02346

17. 3,4-Dihydro-3-Hydroxy-4-S-Glutathionyl Bromobenzene Glutathione-Lyase (Epoxide-Forming) (rxn04872_c), EC 2.5.1.18
   Bromobenzene-3,4-oxide + GSH <=> 3,4-Dihydro-3-hydroxy-4-S-glutathionyl bromobenzene  (cytosol)
   Genes: mrm:A7982_02346

18. 1-Nitro-5-Glutathionyl-6-Hydroxy-5,6-Dihydronaphthalene Glutathione-Lyase (Epoxide-Forming) (rxn04833_c), EC 2.5.1.18
   GSH + 1-Nitronaphthalene-5,6-oxide <=> 1-Nitro-5-glutathionyl-6-hydroxy-5,6-dihydronaphthalene  (cytosol)
   Genes: mrm:A7982_02346

19. (1R)-Hydroxy-(2R)-Glutathionyl-1,2-Dihydronaphthalene Glutathione-Lyase (Epoxide-Forming) (rxn04809_c), EC 2.5.1.18
   (1R,2S)-Naphthalene epoxide + GSH <=> (1R)-Hydroxy-(2R)-glutathionyl-1,2-dihydronaphthalene  (cytosol)
   Genes: mrm:A7982_02346

20. 1-Nitro-7-Glutathionyl-8-Hydroxy-7,8-Dihydronaphthalene Glutathione-Lyase (Epoxide-Forming) (rxn04831_c), EC 2.5.1.18
   GSH + 1-Nitronaphthalene-7,8-oxide <=> 1-Nitro-7-glutathionyl-8-hydroxy-7,8-dihydronaphthalene  (cytosol)
   Genes: mrm:A7982_02346